One subsystem of Mergem of Mus musculus translated to metanetx (mergem v1.1.0) (natJimenez/eukaryo_methods), a genome-scale metabolic model of an organism or community that the file does not name: 1757 reactions and 255 genes (part 1 of 11).
The model file names no subsystems; reactions are grouped by the subsystem or pathway that their identifiers have in BiGG, VMH, KEGG or MetaCyc, so a group may be only a fragment of its pathway.

- L-Dopa [extracellular] ⇌ L-Dopa [cytoplasm]. 3,4-Dihydroxy-L-phenylalanine transport, encoded by 100774015.
- 5Alpha-Dihydrotestosterone Glucuronide [cytoplasm] + ATP [cytoplasm] + H2O [cytoplasm] → 5Alpha-Dihydrotestosterone Glucuronide [extracellular] + ADP [cytoplasm] + H+ [cytoplasm] + Orthophosphate [cytoplasm]. Glucuronidated compound transport, encoded by 100689208.
- 5-Formyltetrahydrofolate [extracellular] + H2O [cytoplasm] ⇌ 5-Formyltetrahydrofolate [cytoplasm] + H2O [extracellular]. 5-Formyltetrahydrofolate Transport via Anion Exchange, encoded by 100689407.
- 5-Hydroxy-L-Tryptophan [cytoplasm] + ATP [cytoplasm] + H2O [cytoplasm] → 5-Hydroxy-L-Tryptophan [extracellular] + ADP [cytoplasm] + H+ [cytoplasm] + Orthophosphate [cytoplasm]. 5-Hydroxy-L-Tryptophan Secretion via Secretory Vesicle (ATP Driven), encoded by (100755842) or (100774860).
- 5-Methyltetrahydrofolate [extracellular] ⇌ 5-Methyltetrahydrofolate [cytoplasm]. 5-Methyltetrahydrofolate transport via receptor binding and protolysis, encoded by 100689330.
- 5-Methyltetrahydrofolate [extracellular] + H2O [cytoplasm] ⇌ 5-Methyltetrahydrofolate [cytoplasm] + H2O [extracellular]. 5-Methyltetrahydrofolate Transport via Anion Exchange, encoded by 100689407.
- Acetyl Coenzyme A [cytoplasm] ⇌ Acetyl Coenzyme A [Golgi]. Acetyl-coa transport, encoded by 100756415.
- Acetone [extracellular] + H+ [extracellular] ⇌ Acetone [cytoplasm] + H+ [cytoplasm]. Acetone transport via proton symport, encoded by (100775004) or (100772122) or (100768407).
- Adenine [extracellular] ⇌ Adenine [cytoplasm]. Adenine transport via diffusion, encoded by 100761966.
- Adenosine [extracellular] ⇌ Adenosine [cytoplasm]. Adenosine facilated transport in cytosol, encoded by (100761966) or (100754792).
- Adenosine [extracellular] + Sodium [extracellular] → Adenosine [cytoplasm] + Sodium [cytoplasm]. Adenosine transport (Na/Adn cotransport), encoded by (100751684) or (100758335) or (100774101).
- Adenosine-5'-Diphosphate-Ribose [extracellular] → Adenosine-5'-Diphosphate-Ribose [cytoplasm]. ADPribose transport, encoded by 100773187.
- Adrenaline [cytoplasm] + ATP [cytoplasm] + H2O [cytoplasm] → ADP [cytoplasm] + Adrenaline [extracellular] + H+ [cytoplasm] + Orthophosphate [cytoplasm]. Adrenaline Secretion via Secretory Vesicle (ATP Driven), encoded by (100755842) or (100774860).
- 3Alpha-Hydroxy-5Beta-Androstan-17-One 3-Glucosiduronic Acid [cytoplasm] + ATP [cytoplasm] + H2O [cytoplasm] → ADP [cytoplasm] + 3Alpha-Hydroxy-5Beta-Androstan-17-One 3-Glucosiduronic Acid [extracellular] + H+ [cytoplasm] + Orthophosphate [cytoplasm]. Glucuronidated compound transport, encoded by 100689208.
- Androsterone 3-Glucosiduronic Acid [cytoplasm] + ATP [cytoplasm] + H2O [cytoplasm] → ADP [cytoplasm] + Androsterone 3-Glucosiduronic Acid [extracellular] + H+ [cytoplasm] + Orthophosphate [cytoplasm]. Glucuronidated compound transport, encoded by 100689208.
- L-Ascorbate [extracellular] + Sodium [extracellular] ⇌ L-Ascorbate [cytoplasm] + Sodium [cytoplasm]. L-ascorbate transport via proton symport, encoded by (100761922) or (100757803).
- Biotin [extracellular] + H+ [extracellular] ⇌ Biotin [cytoplasm] + H+ [cytoplasm]. Biotin uptake, encoded by 100775004.
- ATP [cytoplasm] + Biotin [extracellular] + H2O [cytoplasm] + Sodium [extracellular] → ADP [cytoplasm] + Biotin [cytoplasm] + H+ [cytoplasm] + Sodium [cytoplasm] + Orthophosphate [cytoplasm]. Biotin Transport via Sodium Symport, encoded by 100765026.
- Biotin [extracellular] + H+ [cytoplasm] → Biotin [cytoplasm] + H+ [extracellular]. Biotin uptake (antiport), encoded by 100757463.
- L-Cysteinylglycine [extracellular] + 2 H+ [extracellular] → L-Cysteinylglycine [cytoplasm] + 2 H+ [cytoplasm]. Cys-Gly transport in via proton symport, encoded by 100766001.
- Choline [extracellular] + Sodium [extracellular] ⇌ Choline [cytoplasm] + Sodium [cytoplasm]. Choline, sodium cotransport, encoded by 100764885.
- Choline [extracellular] ⇌ Choline [cytoplasm]. Choline uniport, encoded by (100761164) or (100755796).
- Citrate [extracellular] + 2 Sodium [extracellular] ⇌ Citrate [cytoplasm] + 2 Sodium [cytoplasm]. Citrate transport via sodium symport, encoded by 100767335.
- Citrate [extracellular] + 4 Sodium [extracellular] ⇌ Citrate [cytoplasm] + 4 Sodium [cytoplasm]. Citrate transport via sodium symport, encoded by 100754900.
- Cytosine [extracellular] ⇌ Cytosine [cytoplasm]. Cytosine transport via facilated diffusion, encoded by 100761966.
- Cytidine [extracellular] ⇌ Cytidine [cytoplasm]. Cytidine facilated transport in cytosol, encoded by (100761966) or (100754792).
- Cytidine [extracellular] + Sodium [extracellular] → Cytidine [cytoplasm] + Sodium [cytoplasm]. Cytidine transport in via sodium symport, encoded by (100751684) or (100758335).
- 2-Deoxyadenosine [extracellular] ⇌ 2-Deoxyadenosine [cytoplasm]. Deoxyadenosine transport via diffusion, encoded by 100761966.
- Deoxycytidine [extracellular] ⇌ Deoxycytidine [cytoplasm]. Deoxycytidine transport via diffusion, encoded by 100761966.
- Debrisoquine [extracellular] ⇌ Debrisoquine [cytoplasm]. DEBRISOQUINEt, encoded by 100761164.
- Deoxyguanosine [extracellular] ⇌ Deoxyguanosine [cytoplasm]. Deoyguanosine transport via diffusion, encoded by 100761966.
- Dehydroascorbide [extracellular] ⇌ Dehydroascorbide [cytoplasm]. Dehydroascorbate transport (uniport), encoded by (100770570) or (100753506) or (100766656).
- Deoxyinosine [extracellular] ⇌ Deoxyinosine [cytoplasm]. Deoxyinosine transport via diffusion, encoded by 100761966.
- H+ [extracellular] + (R)-Lactate [extracellular] ⇌ H+ [cytoplasm] + (R)-Lactate [cytoplasm]. D lactate transport via proton symport, encoded by (100768407) or (100756769) or (100775004) or (100772122).
- Deoxyuridine [extracellular] ⇌ Deoxyuridine [cytoplasm]. Deoxyuridine transport via diffusion, encoded by 100761966.
- ATP [cytoplasm] + 16-Glucuronide-Estriol [cytoplasm] + H2O [cytoplasm] → ADP [cytoplasm] + 16-Glucuronide-Estriol [extracellular] + H+ [cytoplasm] + Orthophosphate [cytoplasm]. Glucuronidated compound transport, encoded by 100689208.
- ATP [cytoplasm] + Estrone 3-Glucosiduronic Acid [cytoplasm] + H2O [cytoplasm] → ADP [cytoplasm] + Estrone 3-Glucosiduronic Acid [extracellular] + H+ [cytoplasm] + Orthophosphate [cytoplasm]. ABC transporter, encoded by 100767558.
- Arachidic Acid [cytoplasm] + Sodium [cytoplasm] ⇌ Arachidic Acid [extracellular] + Sodium [extracellular]. Fatty acid electroneutral transport, encoded by 100765567.
- Adrenic Acid [cytoplasm] + Sodium [cytoplasm] ⇌ Adrenic Acid [extracellular] + Sodium [extracellular]. Fatty acid electroneutral transport, encoded by (100765567) or (100754190).
- Cervonic Acid, C22:6 N-3 [cytoplasm] + Sodium [cytoplasm] ⇌ Cervonic Acid, C22:6 N-3 [extracellular] + Sodium [extracellular]. Fatty acid electroneutral transport, encoded by (100765567) or (100754190).
- D-Fructose [extracellular] ⇌ D-Fructose [cytoplasm]. D-fructose transport in via uniport, encoded by (100761956) or (100750908) or (100773299) or (100756706).
- D-Fructose [extracellular] + Sodium [extracellular] ⇌ D-Fructose [cytoplasm] + Sodium [cytoplasm]. D-fructose transport  via sodium cotransport, encoded by (100750825) or (100758999).
- D-Galactose [extracellular] ⇌ D-Galactose [cytoplasm]. Galactose transport (uniport), encoded by (100761956) or (100753506) or (100770570) or (100750908) or (100774864).
- D-Galactose [extracellular] + Sodium [extracellular] ⇌ D-Galactose [cytoplasm] + Sodium [cytoplasm]. Galactose transport via sodium symport, encoded by (100770888) or (100758999) or (100750825).
- D-Galactose [extracellular] + 2 H+ [extracellular] ⇌ D-Galactose [cytoplasm] + 2 H+ [cytoplasm]. D-galactose transport  via proton symport, encoded by 100767281.
- D-Glucosamine [extracellular] ⇌ D-Glucosamine [cytoplasm]. Glucosamine transport (uniport), encoded by (100753506) or (100766656) or (100750908).
- D-Glucose [extracellular] ⇌ D-Glucose [cytoplasm]. Glucose transport  uniport, encoded by (100766656) or (100752981) or (100769616) or (100753506) or (100769228) or (100761956) or (100750908) or (100773299) or (100770570) or (100774864).
- D-Glucose [extracellular] + 2 H+ [extracellular] ⇌ D-Glucose [cytoplasm] + 2 H+ [cytoplasm]. D-glucose transport in via proton symport, encoded by 100767281.
- D-Glucose [extracellular] + Sodium [extracellular] ⇌ D-Glucose [cytoplasm] + Sodium [cytoplasm]. Glucose transport via sodium symport, encoded by (100758893) or (100759273) or (100770888) or (100750825) or (100760313) or (100758999).
- Glycine Betaine [extracellular] + 2 Sodium [extracellular] ⇌ Glycine Betaine [cytoplasm] + 2 Sodium [cytoplasm]. GLYBt4 LPAREN 2 RPAREN r, encoded by 100752445.
- Chloride [extracellular] + Glycine Betaine [extracellular] + Sodium [extracellular] ⇌ Chloride [cytoplasm] + Glycine Betaine [cytoplasm] + Sodium [cytoplasm]. Betaine Transport by Bgt, encoded by 100752445.
- Chloride [extracellular] + Glycine [extracellular] + 2 Sodium [extracellular] ⇌ Chloride [cytoplasm] + Glycine [cytoplasm] + 2 Sodium [cytoplasm]. GLYt7 LPAREN 211 RPAREN r, encoded by 100774471.
- D-Alanine [extracellular] + Glycine [cytoplasm] ⇌ D-Alanine [cytoplasm] + Glycine [extracellular]. D-alanine/glycine reversible exchange, encoded by 100689315 and 100769905.
- D-Alanine [extracellular] + L-Glutamine [cytoplasm] ⇌ D-Alanine [cytoplasm] + L-Glutamine [extracellular]. L-alanine/glutamine reversible exchange, encoded by 100689315 and 100769905.
- L-Alanine [extracellular] + L-Glutamine [cytoplasm] ⇌ L-Alanine [cytoplasm] + L-Glutamine [extracellular]. L-alanine/glutamine reversible exchange, encoded by 100689315 and 100769905.
- L-Alanine [extracellular] + Glycine [cytoplasm] ⇌ L-Alanine [cytoplasm] + Glycine [extracellular]. L-alanine/glycine reversible exchange, encoded by 100689315 and 100769905.
- L-Cysteine [cytoplasm] + Glycine [extracellular] ⇌ L-Cysteine [extracellular] + Glycine [cytoplasm]. L-cysteine/glycine exchanger, encoded by (100689315 and 100770731) or (100689315 and 100769905).
- ATP [cytoplasm] + Glycine [cytoplasm] + H2O [cytoplasm] → ADP [cytoplasm] + Glycine [extracellular] + H+ [cytoplasm] + Orthophosphate [cytoplasm]. Secretion of Glycine  via Secretory Vesicle (ATP Driven), encoded by 100760747.
- Glycine [extracellular] + Sodium [extracellular] → Glycine [cytoplasm] + Sodium [cytoplasm]. Glycine transport via sodium symport, encoded by (100769511) or (100751194) or (100689188) or (100769795) or (100762288 and 100772257) or (100762288 and 100772552).
- Glycine [cytoplasm] + D-Serine [extracellular] ⇌ Glycine [extracellular] + D-Serine [cytoplasm]. D-Serine/Glycine reversible exchange, encoded by 100689315 and 100769905.
- Glycine [cytoplasm] + L-Serine [extracellular] ⇌ Glycine [extracellular] + L-Serine [cytoplasm]. L-Serine/Glycine reversible exchange, encoded by 100689315 and 100769905.
- Glycine [cytoplasm] + L-Threonine [extracellular] ⇌ Glycine [extracellular] + L-Threonine [cytoplasm]. L-threonine/glycine reversible exchange, encoded by 100689315 and 100769905.
- L-Alanine [extracellular] + Sodium [extracellular] + L-Threonine [cytoplasm] → L-Alanine [cytoplasm] + Sodium [cytoplasm] + L-Threonine [extracellular]. L-alanine/L-threonine Na-dependent exchange (Ala-L in), encoded by (100689351) or (100763902).
- L-Alanine [cytoplasm] + Sodium [extracellular] + L-Threonine [extracellular] → L-Alanine [extracellular] + Sodium [cytoplasm] + L-Threonine [cytoplasm]. L-alanine/L-threonine Na-dependent exchange (Thr-L in), encoded by (100689351) or (100763902).
- L-Asparagine [extracellular] + Sodium [extracellular] + L-Threonine [cytoplasm] → L-Asparagine [cytoplasm] + Sodium [cytoplasm] + L-Threonine [extracellular]. L-threonine/L-asparagine Na-dependent exchange (Asn-L in), encoded by 100763902.
- L-Asparagine [cytoplasm] + Sodium [extracellular] + L-Threonine [extracellular] → L-Asparagine [extracellular] + Sodium [cytoplasm] + L-Threonine [cytoplasm]. L-threonine/L-asparagine Na-dependent exchange (Thr-L in), encoded by 100763902.
- L-Cysteine [extracellular] + Sodium [extracellular] + L-Threonine [cytoplasm] → L-Cysteine [cytoplasm] + Sodium [cytoplasm] + L-Threonine [extracellular]. L-cysteine/L-threonine Na-dependent exchange (Cys-L in), encoded by (100689351) or (100763902).
- L-Cysteine [cytoplasm] + Sodium [extracellular] + L-Threonine [extracellular] → L-Cysteine [extracellular] + Sodium [cytoplasm] + L-Threonine [cytoplasm]. L-cysteine/L-threonine Na-dependent exchange (Thr-L in), encoded by (100689351) or (100763902).
- L-Glutamine [extracellular] + Sodium [extracellular] + L-Threonine [cytoplasm] → L-Glutamine [cytoplasm] + Sodium [cytoplasm] + L-Threonine [extracellular]. L-threonine/L-glutamine Na-dependent exchange (Gln-L in), encoded by 100763902.
- L-Glutamine [cytoplasm] + L-Threonine [extracellular] ⇌ L-Glutamine [extracellular] + L-Threonine [cytoplasm]. L-threonine/glycine reversible exchange, encoded by 100689315 and 100769905.
- Sodium [extracellular] + L-Serine [extracellular] + L-Threonine [cytoplasm] → Sodium [cytoplasm] + L-Serine [cytoplasm] + L-Threonine [extracellular]. L-serine/L-threonine Na-dependent exchange (Ser-L in), encoded by (100689351) or (100763902).
- L-Glutamine [cytoplasm] + Sodium [extracellular] + L-Threonine [extracellular] → L-Glutamine [extracellular] + Sodium [cytoplasm] + L-Threonine [cytoplasm]. L-threonine/L-glutamine Na-dependent exchange (Thr-L in), encoded by 100763902.
- L-Alanine [extracellular] + L-Threonine [cytoplasm] ⇌ L-Alanine [cytoplasm] + L-Threonine [extracellular]. Amino Acid-Polyamine-Organocation (APC) TCDB:2.A.3.8.1, encoded by 100768667.
- Sodium [extracellular] + L-Serine [cytoplasm] + L-Threonine [extracellular] → Sodium [cytoplasm] + L-Serine [extracellular] + L-Threonine [cytoplasm]. L-serine/L-threonine Na-dependent exchange (Thr-L in), encoded by (100689351) or (100763902).
- L-Serine [extracellular] + L-Threonine [cytoplasm] ⇌ L-Serine [cytoplasm] + L-Threonine [extracellular]. Amino Acid-Polyamine-Organocation (APC) TCDB:2.A.3.8.1, encoded by 100768667.
- Sodium [extracellular] + L-Threonine [extracellular] → Sodium [cytoplasm] + L-Threonine [cytoplasm]. L-threonine  via sodium symport, encoded by (100751194) or (100769511) or (100689188) or (100762288 and 100772257) or (100762288 and 100772552).
- L-Methionine [extracellular] + L-Threonine [cytoplasm] ⇌ L-Methionine [cytoplasm] + L-Threonine [extracellular]. Amino Acid-Polyamine-Organocation (APC) TCDB:2.A.3.8.1, encoded by 100768667.
- L-Threonine [cytoplasm] + L-Tryptophan [extracellular] ⇌ L-Threonine [extracellular] + L-Tryptophan [cytoplasm]. Amino Acid-Polyamine-Organocation (APC) TCDB:2.A.3.8.1, encoded by 100768667.
- L-Phenylalanine [cytoplasm] + L-Threonine [extracellular] ⇌ L-Phenylalanine [extracellular] + L-Threonine [cytoplasm]. Transport of L-Threonine into the cell and efflux of L-Phenylalanine out of the cell by LAT2 on the basolateral surfaces of kidney and intestine and Amino Acid-Polyamine-Organocation (APC) TCDB:2.A.3.8.1, encoded by 100770731.
- L-Threonine [cytoplasm] + L-Tyrosine [extracellular] ⇌ L-Threonine [extracellular] + L-Tyrosine [cytoplasm]. Amino Acid-Polyamine-Organocation (APC) TCDB:2.A.3.8.1, encoded by 100768667.
- L-Cysteine [extracellular] + L-Threonine [cytoplasm] ⇌ L-Cysteine [cytoplasm] + L-Threonine [extracellular]. Amino Acid-Polyamine-Organocation (APC) TCDB:2.A.3.8.1, encoded by 100768667.
- L-Leucine [extracellular] + L-Threonine [cytoplasm] ⇌ L-Leucine [cytoplasm] + L-Threonine [extracellular]. Amino Acid-Polyamine-Organocation (APC) TCDB:2.A.3.8.1, encoded by 100768667.
- L-Leucine [extracellular] ⇌ L-Leucine [cytoplasm]. L-leucine transport via diffusion, encoded by (100757617) or (100767730).
- L-Leucine [cytoplasm] + L-Methionine [extracellular] → L-Leucine [extracellular] + L-Methionine [cytoplasm]. Methionine/Leucine exchange (Met in), encoded by 100689315 and 100768667.
- L-Leucine [extracellular] + Sodium [extracellular] → L-Leucine [cytoplasm] + Sodium [cytoplasm]. L-leucine transport in via sodium symport, encoded by (100769511) or (100771829) or (100689315) or (100772617) or (100689176) or (100751194) or (100769795) or (100762288 and 100772257) or (100762288 and 100772552).
- Glycine [extracellular] + L-Leucine [cytoplasm] ⇌ Glycine [cytoplasm] + L-Leucine [extracellular]. Amino Acid-Polyamine-Organocation (APC) TCDB:2.A.3.8.1, encoded by 100768667.
- L-Alanine [extracellular] + L-Leucine [cytoplasm] ⇌ L-Alanine [cytoplasm] + L-Leucine [extracellular]. Amino Acid-Polyamine-Organocation (APC) TCDB:2.A.3.8.1, encoded by 100768667.
- L-Glutamine [extracellular] + L-Leucine [cytoplasm] ⇌ L-Glutamine [cytoplasm] + L-Leucine [extracellular]. Amino Acid-Polyamine-Organocation (APC) TCDB:2.A.3.8.1, encoded by 100768667.
- L-Leucine [cytoplasm] + L-Serine [extracellular] ⇌ L-Leucine [extracellular] + L-Serine [cytoplasm]. Amino Acid-Polyamine-Organocation (APC) TCDB:2.A.3.8.1, encoded by 100768667.
- L-Leucine [cytoplasm] + L-Tryptophan [extracellular] ⇌ L-Leucine [extracellular] + L-Tryptophan [cytoplasm]. Amino Acid-Polyamine-Organocation (APC) TCDB:2.A.3.8.1, encoded by 100768667.
- L-Leucine [extracellular] + L-Phenylalanine [cytoplasm] ⇌ L-Leucine [cytoplasm] + L-Phenylalanine [extracellular]. Transport of L-Leucine into the cell and efflux of L-Phenylalanine out of the cell by LAT2 on the basolateral surfaces of kidney and intestine and Amino Acid-Polyamine-Organocation (APC) TCDB:2.A.3.8.1, encoded by 100770731.
- L-Leucine [cytoplasm] + L-Tyrosine [extracellular] ⇌ L-Leucine [extracellular] + L-Tyrosine [cytoplasm]. Amino Acid-Polyamine-Organocation (APC) TCDB:2.A.3.8.1, encoded by 100768667.
- L-Cysteine [extracellular] + L-Leucine [cytoplasm] ⇌ L-Cysteine [cytoplasm] + L-Leucine [extracellular]. Amino Acid-Polyamine-Organocation (APC) TCDB:2.A.3.8.1, encoded by 100768667.
- L-Leucine [extracellular] + L-Proline [cytoplasm] ⇌ L-Leucine [cytoplasm] + L-Proline [extracellular]. Amino Acid-Polyamine-Organocation (APC) TCDB:2.A.3.8.1, encoded by 100768667.
- L-Asparagine [cytoplasm] + L-Leucine [extracellular] ⇌ L-Asparagine [extracellular] + L-Leucine [cytoplasm]. Amino Acid-Polyamine-Organocation (APC) TCDB:2.A.3.8.1, encoded by 100768667.
- L-Leucine [cytoplasm] + L-Valine [extracellular] ⇌ L-Leucine [extracellular] + L-Valine [cytoplasm]. Transport of L-Valine by LAT1 in association with 4F2hc, across the apical surface of the memebranes and Amino Acid-Polyamine-Organocation (APC) TCDB:2.A.3.8.1, encoded by 100689315 and 100768667.
- L-Homoserine [cytoplasm] + L-Leucine [extracellular] ⇌ L-Homoserine [extracellular] + L-Leucine [cytoplasm]. Amino Acid-Polyamine-Organocation (APC) TCDB:2.A.3.8.1, encoded by 100768667.
- L-Isoleucine [extracellular] + L-Leucine [cytoplasm] ⇌ L-Isoleucine [cytoplasm] + L-Leucine [extracellular]. Transport of L-Isoleucine by LAT1 in association with 4F2hc, across the apical surface of the memebranes and Amino Acid-Polyamine-Organocation (APC) TCDB:2.A.3.8.1, encoded by 100689315 and 100768667.
- Glycine [cytoplasm] + L-Leucine [extracellular] + Sodium [extracellular] → Glycine [extracellular] + L-Leucine [cytoplasm] + Sodium [cytoplasm]. Y+LAT2 Utilized transport, encoded by 100760403.
- Glycine [extracellular] + L-Leucine [cytoplasm] + Sodium [extracellular] → Glycine [cytoplasm] + L-Leucine [extracellular] + Sodium [cytoplasm]. Y+LAT2 Utilized transport, encoded by 100760403.
- L-Alanine [cytoplasm] + L-Leucine [extracellular] + Sodium [extracellular] → L-Alanine [extracellular] + L-Leucine [cytoplasm] + Sodium [cytoplasm]. Y+LAT2 Utilized transport, encoded by 100760403.
- L-Alanine [extracellular] + L-Leucine [cytoplasm] + Sodium [extracellular] → L-Alanine [cytoplasm] + L-Leucine [extracellular] + Sodium [cytoplasm]. Y+LAT2 Utilized transport, encoded by 100760403.
- L-Glutamine [cytoplasm] + L-Leucine [extracellular] + Sodium [extracellular] → L-Glutamine [extracellular] + L-Leucine [cytoplasm] + Sodium [cytoplasm]. Y+LAT2 Utilized transport, encoded by 100760403.
- L-Glutamine [extracellular] + L-Leucine [cytoplasm] + Sodium [extracellular] → L-Glutamine [cytoplasm] + L-Leucine [extracellular] + Sodium [cytoplasm]. Y+LAT2 Utilized transport, encoded by 100760403.
- L-Leucine [extracellular] + Sodium [extracellular] + L-Serine [cytoplasm] → L-Leucine [cytoplasm] + Sodium [cytoplasm] + L-Serine [extracellular]. Y+LAT2 Utilized transport, encoded by 100760403.
- L-Leucine [cytoplasm] + Sodium [extracellular] + L-Serine [extracellular] → L-Leucine [extracellular] + Sodium [cytoplasm] + L-Serine [cytoplasm]. Y+LAT2 Utilized transport, encoded by 100760403.
- L-Leucine [extracellular] + L-Methionine [cytoplasm] + Sodium [extracellular] → L-Leucine [cytoplasm] + L-Methionine [extracellular] + Sodium [cytoplasm]. Y+LAT2 Utilized transport, encoded by 100760403.
- L-Leucine [cytoplasm] + L-Methionine [extracellular] + Sodium [extracellular] → L-Leucine [extracellular] + L-Methionine [cytoplasm] + Sodium [cytoplasm]. Y+LAT2 Utilized transport, encoded by 100760403.
- L-Leucine [extracellular] + Sodium [extracellular] + L-Tryptophan [cytoplasm] → L-Leucine [cytoplasm] + Sodium [cytoplasm] + L-Tryptophan [extracellular]. Y+LAT2 Utilized transport, encoded by 100760403.
- L-Leucine [cytoplasm] + Sodium [extracellular] + L-Tryptophan [extracellular] → L-Leucine [extracellular] + Sodium [cytoplasm] + L-Tryptophan [cytoplasm]. Y+LAT2 Utilized transport, encoded by 100760403.
- L-Leucine [extracellular] + Sodium [extracellular] + L-Phenylalanine [cytoplasm] → L-Leucine [cytoplasm] + Sodium [cytoplasm] + L-Phenylalanine [extracellular]. Y+LAT2 Utilized transport, encoded by 100760403.
- L-Leucine [cytoplasm] + Sodium [extracellular] + L-Phenylalanine [extracellular] → L-Leucine [extracellular] + Sodium [cytoplasm] + L-Phenylalanine [cytoplasm]. Y+LAT2 Utilized transport, encoded by 100760403.
- L-Leucine [extracellular] + Sodium [extracellular] + L-Tyrosine [cytoplasm] → L-Leucine [cytoplasm] + Sodium [cytoplasm] + L-Tyrosine [extracellular]. Y+LAT2 Utilized transport, encoded by 100760403.
- L-Leucine [cytoplasm] + Sodium [extracellular] + L-Tyrosine [extracellular] → L-Leucine [extracellular] + Sodium [cytoplasm] + L-Tyrosine [cytoplasm]. Y+LAT2 Utilized transport, encoded by 100760403.
- L-Cysteine [cytoplasm] + L-Leucine [extracellular] + Sodium [extracellular] → L-Cysteine [extracellular] + L-Leucine [cytoplasm] + Sodium [cytoplasm]. Y+LAT2 Utilized transport, encoded by 100760403.
- L-Cysteine [extracellular] + L-Leucine [cytoplasm] + Sodium [extracellular] → L-Cysteine [cytoplasm] + L-Leucine [extracellular] + Sodium [cytoplasm]. Y+LAT2 Utilized transport, encoded by 100760403.
- L-Leucine [extracellular] + Sodium [extracellular] + L-Proline [cytoplasm] → L-Leucine [cytoplasm] + Sodium [cytoplasm] + L-Proline [extracellular]. Y+LAT2 Utilized transport, encoded by 100760403.
- L-Leucine [cytoplasm] + Sodium [extracellular] + L-Proline [extracellular] → L-Leucine [extracellular] + Sodium [cytoplasm] + L-Proline [cytoplasm]. Y+LAT2 Utilized transport, encoded by 100760403.
- L-Asparagine [cytoplasm] + L-Leucine [extracellular] + Sodium [extracellular] → L-Asparagine [extracellular] + L-Leucine [cytoplasm] + Sodium [cytoplasm]. Y+LAT2 Utilized transport, encoded by 100760403.
- L-Asparagine [extracellular] + L-Leucine [cytoplasm] + Sodium [extracellular] → L-Asparagine [cytoplasm] + L-Leucine [extracellular] + Sodium [cytoplasm]. Y+LAT2 Utilized transport, encoded by 100760403.
- L-Leucine [extracellular] + Sodium [extracellular] + L-Valine [cytoplasm] → L-Leucine [cytoplasm] + Sodium [cytoplasm] + L-Valine [extracellular]. Y+LAT2 Utilized transport, encoded by 100760403.
- L-Leucine [cytoplasm] + Sodium [extracellular] + L-Valine [extracellular] → L-Leucine [extracellular] + Sodium [cytoplasm] + L-Valine [cytoplasm]. Y+LAT2 Utilized transport, encoded by 100760403.
- L-Leucine [extracellular] + Sodium [extracellular] + L-Threonine [cytoplasm] → L-Leucine [cytoplasm] + Sodium [cytoplasm] + L-Threonine [extracellular]. Y+LAT2 Utilized transport, encoded by 100760403.
- L-Leucine [cytoplasm] + Sodium [extracellular] + L-Threonine [extracellular] → L-Leucine [extracellular] + Sodium [cytoplasm] + L-Threonine [cytoplasm]. Y+LAT2 Utilized transport, encoded by 100760403.
- L-Homoserine [cytoplasm] + L-Leucine [extracellular] + Sodium [extracellular] → L-Homoserine [extracellular] + L-Leucine [cytoplasm] + Sodium [cytoplasm]. Y+LAT2 Utilized transport, encoded by 100760403.
- L-Homoserine [extracellular] + L-Leucine [cytoplasm] + Sodium [extracellular] → L-Homoserine [cytoplasm] + L-Leucine [extracellular] + Sodium [cytoplasm]. Y+LAT2 Utilized transport, encoded by 100760403.
- L-Isoleucine [cytoplasm] + L-Leucine [extracellular] + Sodium [extracellular] → L-Isoleucine [extracellular] + L-Leucine [cytoplasm] + Sodium [cytoplasm]. Y+LAT2 Utilized transport, encoded by 100760403.
- L-Isoleucine [extracellular] + L-Leucine [cytoplasm] + Sodium [extracellular] → L-Isoleucine [cytoplasm] + L-Leucine [extracellular] + Sodium [cytoplasm]. Y+LAT2 Utilized transport, encoded by 100760403.
- L-Leucine [extracellular] + L-Lysine [cytoplasm] + Sodium [extracellular] → L-Leucine [cytoplasm] + L-Lysine [extracellular] + Sodium [cytoplasm]. Y+LAT2 Utilized transport, encoded by 100760403.
- L-Leucine [cytoplasm] + L-Lysine [extracellular] → L-Leucine [extracellular] + L-Lysine [cytoplasm]. Amino Acid-Polyamine-Organocation (APC) TCDB:2.A.3.8.15, encoded by 100759612.
- L-Arginine [cytoplasm] + L-Leucine [extracellular] + Sodium [extracellular] → L-Arginine [extracellular] + L-Leucine [cytoplasm] + Sodium [cytoplasm]. Y+LAT2 Utilized transport, encoded by 100760403.
- L-Arginine [extracellular] + L-Leucine [cytoplasm] → L-Arginine [cytoplasm] + L-Leucine [extracellular]. Amino Acid-Polyamine-Organocation (APC) TCDB:2.A.3.8.15, encoded by 100759612.
- L-Leucine [extracellular] + Sodium [extracellular] + Ornithine [cytoplasm] → L-Leucine [cytoplasm] + Sodium [cytoplasm] + Ornithine [extracellular]. Y+LAT2 Utilized transport, encoded by 100760403.
- L-Histidine [extracellular] + L-Leucine [cytoplasm] → L-Histidine [cytoplasm] + L-Leucine [extracellular]. Amino Acid-Polyamine-Organocation (APC) TCDB:2.A.3.8.15, encoded by 100759612.
- L-Histidine [cytoplasm] + L-Leucine [extracellular] + Sodium [extracellular] → L-Histidine [extracellular] + L-Leucine [cytoplasm] + Sodium [cytoplasm]. Y+LAT2 Utilized transport, encoded by 100760403.
- L-Citrulline [extracellular] + L-Leucine [cytoplasm] → L-Citrulline [cytoplasm] + L-Leucine [extracellular]. Amino Acid-Polyamine-Organocation (APC) TCDB:2.A.3.8.15, encoded by 100759612.
- L-Citrulline [cytoplasm] + L-Leucine [extracellular] + Sodium [extracellular] → L-Citrulline [extracellular] + L-Leucine [cytoplasm] + Sodium [cytoplasm]. Y+LAT2 Utilized transport, encoded by 100760403.
- L-Dopa [extracellular] + L-Leucine [cytoplasm] → L-Dopa [cytoplasm] + L-Leucine [extracellular]. Transport of 3,4-Dihydroxy-L-phenylalanine by LAT1 in association with 4F2hc, across the apical surface of the memebranes., encoded by 100689315 and 100768667.
- Chloride [extracellular] + L-Leucine [extracellular] + 2 Sodium [extracellular] → Chloride [cytoplasm] + L-Leucine [cytoplasm] + 2 Sodium [cytoplasm]. Transport of L-Leucine into the intestinal cells by ATB0 transporter, encoded by 100751194.
- L-Cystine [extracellular] + L-Leucine [cytoplasm] → L-Cystine [cytoplasm] + L-Leucine [extracellular]. Transport of L-Cystine into the cell in exchange for L-Leucine by b0,+AT transporter at the apical surfaces of the membranes of small intestine and renal cells., encoded by 100765887 and 100759612.
- L-Arginine [cytoplasm] + H+ [extracellular] + L-Leucine [extracellular] → L-Arginine [extracellular] + H+ [cytoplasm] + L-Leucine [cytoplasm]. Transport of Leucine by y+LAT1 or y+LAT2 with co-transporter of h in small intestine and kidney, encoded by (100689315 and 100760403) or (100689315 and 100768258).
- L-Leucine [cytoplasm] + Ornithine [extracellular] → L-Leucine [extracellular] + Ornithine [cytoplasm]. Transport of L-Ornithine into the cell in exchange for L-Leucine by b0,+AT transporter at the apical surfaces of the membranes of small intestine and renal cells., encoded by 100765887 and 100759612.
- L-Kynurenine [extracellular] + L-Leucine [cytoplasm] ⇌ L-Kynurenine [cytoplasm] + L-Leucine [extracellular]. Transport of L-Kynurenine, encoded by 100757617.
- Chloride [extracellular] + L-Leucine [extracellular] + Sodium [extracellular] → Chloride [cytoplasm] + L-Leucine [cytoplasm] + Sodium [cytoplasm]. Leucine Transport by B0At3, encoded by 100762871 and 100772257.
- Glycylleucine + H2O ⇌ Glycine + L-Leucine in the cytoplasm. Hydrolysis of Glycylleucine in the small intestine for cellular uptake (EC 3.4.11.2), encoded by (100762968) or (100760626).
- L-Glutamine [cytoplasm] + Glycine [extracellular] ⇌ L-Glutamine [extracellular] + Glycine [cytoplasm]. Amino Acid-Polyamine-Organocation (APC) TCDB:2.A.3.8.1, encoded by 100768667.
- Glycine [extracellular] + L-Methionine [cytoplasm] ⇌ Glycine [cytoplasm] + L-Methionine [extracellular]. Amino Acid-Polyamine-Organocation (APC) TCDB:2.A.3.8.1, encoded by 100768667.
- Glycine [extracellular] + L-Tryptophan [cytoplasm] ⇌ Glycine [cytoplasm] + L-Tryptophan [extracellular]. Amino Acid-Polyamine-Organocation (APC) TCDB:2.A.3.8.1, encoded by 100768667.
- Glycine [extracellular] + L-Phenylalanine [cytoplasm] ⇌ Glycine [cytoplasm] + L-Phenylalanine [extracellular]. Amino Acid-Polyamine-Organocation (APC) TCDB:2.A.3.8.1, encoded by 100768667.
- Glycine [extracellular] + L-Tyrosine [cytoplasm] ⇌ Glycine [cytoplasm] + L-Tyrosine [extracellular]. Amino Acid-Polyamine-Organocation (APC) TCDB:2.A.3.8.1, encoded by 100768667.
- Glycine [extracellular] + L-Proline [cytoplasm] ⇌ Glycine [cytoplasm] + L-Proline [extracellular]. Amino Acid-Polyamine-Organocation (APC) TCDB:2.A.3.8.1, encoded by 100768667.
- Sodium [extracellular] + L-Proline [extracellular] → Sodium [cytoplasm] + L-Proline [cytoplasm]. Na+/Proline-L symporter, encoded by (100769795) or (100769511) or (100689188) or (100762288 and 100772257) or (100762288 and 100772552).
- L-Alanine [extracellular] + L-Proline [cytoplasm] ⇌ L-Alanine [cytoplasm] + L-Proline [extracellular]. Amino Acid-Polyamine-Organocation (APC) TCDB:2.A.3.8.1, encoded by 100768667.
- L-Glutamine [extracellular] + L-Proline [cytoplasm] ⇌ L-Glutamine [cytoplasm] + L-Proline [extracellular]. Amino Acid-Polyamine-Organocation (APC) TCDB:2.A.3.8.1, encoded by 100768667.
- L-Proline [cytoplasm] + L-Serine [extracellular] ⇌ L-Proline [extracellular] + L-Serine [cytoplasm]. Amino Acid-Polyamine-Organocation (APC) TCDB:2.A.3.8.1, encoded by 100768667.
- L-Methionine [extracellular] + L-Proline [cytoplasm] ⇌ L-Methionine [cytoplasm] + L-Proline [extracellular]. Amino Acid-Polyamine-Organocation (APC) TCDB:2.A.3.8.1, encoded by 100768667.
- L-Proline [cytoplasm] + L-Tryptophan [extracellular] ⇌ L-Proline [extracellular] + L-Tryptophan [cytoplasm]. Amino Acid-Polyamine-Organocation (APC) TCDB:2.A.3.8.1, encoded by 100768667.
- L-Phenylalanine [extracellular] + L-Proline [cytoplasm] ⇌ L-Phenylalanine [cytoplasm] + L-Proline [extracellular]. Amino Acid-Polyamine-Organocation (APC) TCDB:2.A.3.8.1, encoded by 100768667.
- L-Proline [cytoplasm] + L-Tyrosine [extracellular] ⇌ L-Proline [extracellular] + L-Tyrosine [cytoplasm]. Amino Acid-Polyamine-Organocation (APC) TCDB:2.A.3.8.1, encoded by 100768667.
- L-Cysteine [extracellular] + L-Proline [cytoplasm] ⇌ L-Cysteine [cytoplasm] + L-Proline [extracellular]. Amino Acid-Polyamine-Organocation (APC) TCDB:2.A.3.8.1, encoded by 100768667.
- L-Asparagine [cytoplasm] + L-Proline [extracellular] ⇌ L-Asparagine [extracellular] + L-Proline [cytoplasm]. Amino Acid-Polyamine-Organocation (APC) TCDB:2.A.3.8.1, encoded by 100768667.
- L-Proline [extracellular] + L-Valine [cytoplasm] ⇌ L-Proline [cytoplasm] + L-Valine [extracellular]. Amino Acid-Polyamine-Organocation (APC) TCDB:2.A.3.8.1, encoded by 100768667.
- L-Proline [extracellular] + L-Threonine [cytoplasm] ⇌ L-Proline [cytoplasm] + L-Threonine [extracellular]. Amino Acid-Polyamine-Organocation (APC) TCDB:2.A.3.8.1, encoded by 100768667.
- L-Homoserine [cytoplasm] + L-Proline [extracellular] ⇌ L-Homoserine [extracellular] + L-Proline [cytoplasm]. Amino Acid-Polyamine-Organocation (APC) TCDB:2.A.3.8.1, encoded by 100768667.
- L-Isoleucine [cytoplasm] + L-Proline [extracellular] ⇌ L-Isoleucine [extracellular] + L-Proline [cytoplasm]. Amino Acid-Polyamine-Organocation (APC) TCDB:2.A.3.8.1, encoded by 100768667.
- Glycine [extracellular] + Sodium [extracellular] + L-Proline [cytoplasm] → Glycine [cytoplasm] + Sodium [cytoplasm] + L-Proline [extracellular]. Y+LAT2 Utilized transport, encoded by 100760403.
- Glycine [cytoplasm] + Sodium [extracellular] + L-Proline [extracellular] → Glycine [extracellular] + Sodium [cytoplasm] + L-Proline [cytoplasm]. Y+LAT2 Utilized transport, encoded by 100760403.
- L-Alanine [extracellular] + Sodium [extracellular] + L-Proline [cytoplasm] → L-Alanine [cytoplasm] + Sodium [cytoplasm] + L-Proline [extracellular]. Y+LAT2 Utilized transport, encoded by 100760403.
- L-Alanine [cytoplasm] + Sodium [extracellular] + L-Proline [extracellular] → L-Alanine [extracellular] + Sodium [cytoplasm] + L-Proline [cytoplasm]. Y+LAT2 Utilized transport, encoded by 100760403.
- L-Glutamine [extracellular] + Sodium [extracellular] + L-Proline [cytoplasm] → L-Glutamine [cytoplasm] + Sodium [cytoplasm] + L-Proline [extracellular]. Y+LAT2 Utilized transport, encoded by 100760403.
- L-Glutamine [cytoplasm] + Sodium [extracellular] + L-Proline [extracellular] → L-Glutamine [extracellular] + Sodium [cytoplasm] + L-Proline [cytoplasm]. Y+LAT2 Utilized transport, encoded by 100760403.
- Sodium [extracellular] + L-Proline [cytoplasm] + L-Serine [extracellular] → Sodium [cytoplasm] + L-Proline [extracellular] + L-Serine [cytoplasm]. Y+LAT2 Utilized transport, encoded by 100760403.
- Sodium [extracellular] + L-Proline [extracellular] + L-Serine [cytoplasm] → Sodium [cytoplasm] + L-Proline [cytoplasm] + L-Serine [extracellular]. Y+LAT2 Utilized transport, encoded by 100760403.
- L-Methionine [extracellular] + Sodium [extracellular] + L-Proline [cytoplasm] → L-Methionine [cytoplasm] + Sodium [cytoplasm] + L-Proline [extracellular]. Y+LAT2 Utilized transport, encoded by 100760403.
- L-Methionine [cytoplasm] + Sodium [extracellular] + L-Proline [extracellular] → L-Methionine [extracellular] + Sodium [cytoplasm] + L-Proline [cytoplasm]. Y+LAT2 Utilized transport, encoded by 100760403.
- Sodium [extracellular] + L-Proline [cytoplasm] + L-Tryptophan [extracellular] → Sodium [cytoplasm] + L-Proline [extracellular] + L-Tryptophan [cytoplasm]. Y+LAT2 Utilized transport, encoded by 100760403.
- Sodium [extracellular] + L-Proline [extracellular] + L-Tryptophan [cytoplasm] → Sodium [cytoplasm] + L-Proline [cytoplasm] + L-Tryptophan [extracellular]. Y+LAT2 Utilized transport, encoded by 100760403.
- Sodium [extracellular] + L-Phenylalanine [extracellular] + L-Proline [cytoplasm] → Sodium [cytoplasm] + L-Phenylalanine [cytoplasm] + L-Proline [extracellular]. Y+LAT2 Utilized transport, encoded by 100760403.
- Sodium [extracellular] + L-Phenylalanine [cytoplasm] + L-Proline [extracellular] → Sodium [cytoplasm] + L-Phenylalanine [extracellular] + L-Proline [cytoplasm]. Y+LAT2 Utilized transport, encoded by 100760403.

Subsystem: Transport, extracellular